One subsystem of SRR9222265.asm1 (Gibbons-Lab/2021_microbiome_course_data), a genome-scale metabolic model of an organism or community that the file does not name: 100 reactions and 12 genes.
The model file names no subsystems; reactions are grouped by the subsystem or pathway that their identifiers have in BiGG, VMH, KEGG or MetaCyc, so a group may be only a fragment of its pathway.

- 2-Acyl-sn-glycero-3-phosphoethanolamine (n-C14:0) + ATP + Tetradecanoate (n-C14:0) -> AMP + Phosphatidylethanolamine (ditetradecanoyl, n-C14:0) + Diphosphate in the cytosol. 2-acyl-glycerophospho-ethanolamine acyltransferase (n-C14:0), encoded by k141_103_20.
- 2-Acyl-sn-glycero-3-phosphoethanolamine (n-C16:0) + ATP + Hexadecanoate (n-C16:0) -> AMP + Phosphatidylethanolamine (dihexadecanoyl, n-C16:0) + Diphosphate in the cytosol. 2-acyl-glycerophospho-ethanolamine acyltransferase (n-C16:0) (EC 2.3.1.40), encoded by k141_103_20.
- 2-Acyl-sn-glycero-3-phosphoethanolamine (n-C18:0) + ATP + Octadecanoate (n-C18:0) -> AMP + Phosphatidylethanolamine (dioctadecanoyl, n-C18:0) + Diphosphate in the cytosol. 2-acyl-glycerophospho-ethanolamine acyltransferase (n-C18:0) (EC 2.3.1.40), encoded by k141_103_20.
- 2-Acyl-sn-glycero-3-phosphoethanolamine (n-C18:1) + ATP + Octadecenoate (n-C18:1) -> AMP + Phosphatidylethanolamine (dioctadec-11-enoyl, n-C18:1) + Diphosphate in the cytosol. 2-acyl-glycerophospho-ethanolamine acyltransferase (n-C18:1), encoded by k141_103_20.
- 2-Acyl-sn-glycero-3-phosphoglycerol (n-C14:0) + ATP + Tetradecanoate (n-C14:0) -> AMP + Phosphatidylglycerol (ditetradecanoyl, n-C14:0) + Diphosphate in the cytosol. 2-acyl-glycerophospho-glycerol acyltransferase (n-C14:0), encoded by k141_103_20.
- 2-Acyl-sn-glycero-3-phosphoglycerol (n-C16:0) + ATP + Hexadecanoate (n-C16:0) -> AMP + Phosphatidylglycerol (dihexadecanoyl, n-C16:0) + Diphosphate in the cytosol. 2-acyl-glycerophospho-glycerol acyltransferase (n-C16:0), encoded by k141_103_20.
- 2 Phosphatidylglycerol (dihexadecanoyl, n-C16:0) <-> Cardiolipin (tetrahexadecanoyl, n-C16:0) + Glycerol in the cytosol. Cardiolipin synthase (n-C16:0), encoded by k141_136_71.
- 2-Acyl-sn-glycero-3-phosphoglycerol (n-C18:0) + ATP + Octadecanoate (n-C18:0) -> AMP + Phosphatidylglycerol (dioctadecanoyl, n-C18:0) + Diphosphate in the cytosol. 2-acyl-glycerophospho-glycerol acyltransferase (n-C18:0), encoded by k141_103_20.
- 2-Acyl-sn-glycero-3-phosphoglycerol (n-C18:1) + ATP + Octadecenoate (n-C18:1) -> AMP + Phosphatidylglycerol (dioctadec-11-enoyl, n-C18:1) + Diphosphate in the cytosol. 2-acyl-glycerophospho-glycerol acyltransferase (n-C18:1), encoded by k141_103_20.
- Dodecanoyl-ACP (n-C12:0ACP) + H+ + Phosphate -> Acyl carrier protein + Dodecanoly-phosphate (n-C12:0) in the cytosol. Acyl-(acyl carrier protein):phosphate acyltransferase (C12:0), encoded by k141_108_25.
- Dodecanoly-phosphate (n-C12:0) + H2O -> Dodecanoate (n-C12:0) + 2 H+ + Phosphate in the cytosol. Acylphosphatase (C12:0), no gene assigned.
- 2-Acyl-sn-glycero-3-phosphoethanolamine (n-C12:0) + ATP + Dodecanoate (n-C12:0) -> AMP + Phosphatidylethanolamine (didodecanoyl, n-C12:0) + Diphosphate in the cytosol. 2-acyl-glycerophospho-ethanolamine acyltransferase (n-C12:0), encoded by k141_103_20.
- 2-Acyl-sn-glycero-3-phosphoglycerol (n-C12:0) + ATP + Dodecanoate (n-C12:0) -> AMP + Phosphatidylglycerol (didodecanoyl, n-C12:0) + Diphosphate in the cytosol. 2-acyl-glycerophospho-glycerol acyltransferase (n-C12:0), encoded by k141_103_20.
- H+ + Phosphate + Cis-tetradec-7-enoyl-[acyl-carrier protein] (n-C14:1) -> Acyl carrier protein + Tetradecanoyl-phosphate (n-C14:1) in the cytosol. Acyl-(acyl carrier protein):phosphate acyltransferase (C14:1), encoded by k141_108_25.
- H2O + Tetradecanoyl-phosphate (n-C14:1) -> 2 H+ + Phosphate + Tetradecenoate (n-C14:1) in the cytosol. Acylphosphatase (C14:1), no gene assigned.
- 2-Acyl-sn-glycero-3-phosphoethanolamine (n-C14:1) + ATP + Tetradecenoate (n-C14:1) -> AMP + Phosphatidylethanolamine (ditetradec-7-enoyl, n-C14:1) + Diphosphate in the cytosol. 2-acyl-glycerophospho-ethanolamine acyltransferase (n-C14:1), encoded by k141_103_20.
- 2-Acyl-sn-glycero-3-phosphoglycerol (n-C14:1) + ATP + Tetradecenoate (n-C14:1) -> AMP + Phosphatidylglycerol (ditetradec-7-enoyl, n-C14:1) + Diphosphate in the cytosol. 2-acyl-glycerophospho-glycerol acyltransferase (n-C14:1), encoded by k141_103_20.
- H+ + Cis-hexadec-9-enoyl-[acyl-carrier protein] (n-C16:1) + Phosphate -> Acyl carrier protein + Hexadecanoyl-phosphate (n-C16:1) in the cytosol. Acyl-(acyl carrier protein):phosphate acyltransferase (C16:1), encoded by k141_108_25.
- H2O + Hexadecanoyl-phosphate (n-C16:1) -> 2 H+ + Hexadecenoate (n-C16:1) + Phosphate in the cytosol. Acylphosphatase (C16:1), no gene assigned.
- 2-Acyl-sn-glycero-3-phosphoethanolamine (n-C16:1) + ATP + Hexadecenoate (n-C16:1) -> AMP + Phosphatidylethanolamine (dihexadec-9enoyl, n-C16:1) + Diphosphate in the cytosol. 2-acyl-glycerophospho-ethanolamine acyltransferase (n-C16:1), encoded by k141_103_20.
- 2-Acyl-sn-glycero-3-phosphoglycerol (n-C16:1) + ATP + Hexadecenoate (n-C16:1) -> AMP + Phosphatidylglycerol (dihexadec-9-enoyl, n-C16:1) + Diphosphate in the cytosol. 2-acyl-glycerophospho-glycerol acyltransferase (n-C16:1), encoded by k141_103_20.
- 1,2-Diacyl-sn-glycerol (didodecanoyl, n-C12:0) + ATP -> ADP + H+ + 1,2-didodecanoyl-sn-glycerol 3-phosphate in the cytosol. Diacylglycerol kinase (n-C12:0), encoded by k141_262_111 or k141_262_34.
- CTP + H+ + 1,2-didodecanoyl-sn-glycerol 3-phosphate -> CDP-1,2-didodecanoylglycerol + Diphosphate in the cytosol. CDP-diacylglycerol synthetase (n-C12:0) (EC 2.7.7.41), encoded by k141_101_76 or k141_262_12.
- CDP-1,2-didodecanoylglycerol + Glycerol 3-phosphate -> CMP + H+ + Phosphatidylglycerophosphate (didodecanoyl, n-C12:0) in the cytosol. Phosphatidylglycerol synthase (n-C12:0) (EC 2.7.8.5), no gene assigned.
- CDP-1,2-didodecanoylglycerol + L-Serine -> CMP + H+ + Phosphatidylserine (didodecanoyl, n-C12:0) in the cytosol. Phosphatidylserine syntase (n-C12:0) (EC 2.7.8.8), encoded by k141_136_14.
- H+ + Phosphatidylserine (didodecanoyl, n-C12:0) -> CO2 + Phosphatidylethanolamine (didodecanoyl, n-C12:0) in the cytosol. Phosphatidylserine decarboxylase (n-C12:0) (EC 4.1.1.65), encoded by k141_136_13.
- 1,2-Diacyl-sn-glycerol (ditetradecanoyl, n-C14:0) + ATP -> ADP + H+ + 1,2-ditetradecanoyl-sn-glycerol 3-phosphate in the cytosol. Diacylglycerol kinase (n-C14:0), encoded by k141_262_111 or k141_262_34.
- CTP + H+ + 1,2-ditetradecanoyl-sn-glycerol 3-phosphate -> CDP-1,2-ditetradecanoylglycerol + Diphosphate in the cytosol. CDP-diacylglycerol synthetase (n-C14:0) (EC 2.7.7.41), encoded by k141_101_76 or k141_262_12.
- CDP-1,2-ditetradecanoylglycerol + Glycerol 3-phosphate -> CMP + H+ + Phosphatidylglycerophosphate (ditetradecanoyl, n-C14:0) in the cytosol. Phosphatidylglycerol synthase (n-C14:0), no gene assigned.
- 1,2-Diacyl-sn-glycerol (ditetradec-7-enoyl, n-C14:1) + ATP -> ADP + H+ + 1,2-ditetradec-7-enoyl-sn-glycerol 3-phosphate in the cytosol. Diacylglycerol kinase (n-C14:1), encoded by k141_262_111 or k141_262_34.
- CTP + H+ + 1,2-ditetradec-7-enoyl-sn-glycerol 3-phosphate -> CDP-1,2-ditetradec-7-enoylglycerol + Diphosphate in the cytosol. CDP-diacylglycerol synthetase (n-C14:1) (EC 2.7.7.41), encoded by k141_262_12.
- CDP-1,2-ditetradec-7-enoylglycerol + Glycerol 3-phosphate -> CMP + H+ + Phosphatidylglycerophosphate (ditetradec-7-enoyl, n-C14:1) in the cytosol. Phosphatidylglycerol synthase (n-C14:1), no gene assigned.
- 1,2-Diacyl-sn-glycerol (dihexadecanoyl, n-C16:0) + ATP -> ADP + H+ + 1,2-dihexadecanoyl-sn-glycerol 3-phosphate in the cytosol. Diacylglycerol kinase (n-C16:0) (EC 2.7.1.107), encoded by k141_262_111 or k141_262_34.
- CTP + H+ + 1,2-dihexadecanoyl-sn-glycerol 3-phosphate -> CDP-1,2-dihexadecanoylglycerol + Diphosphate in the cytosol. CDP-diacylglycerol synthetase (n-C16:0) (EC 2.7.7.41), encoded by k141_101_76 or k141_262_12.
- CDP-1,2-dihexadecanoylglycerol + Glycerol 3-phosphate -> CMP + H+ + Phosphatidylglycerophosphate (dihexadecanoyl, n-C16:0) in the cytosol. Phosphatidylglycerol synthase (n-C16:0) (EC 2.7.8.5), no gene assigned.
- 1,2-Diacyl-sn-glycerol (dihexadec-9-enoyl, n-C16:1) + ATP -> ADP + H+ + 1,2-dihexadec-9-enoyl-sn-glycerol 3-phosphate in the cytosol. Diacylglycerol kinase (n-C16:1), encoded by k141_262_111 or k141_262_34.
- CTP + H+ + 1,2-dihexadec-9-enoyl-sn-glycerol 3-phosphate -> CDP-1,2-dihexadec-9-enoylglycerol + Diphosphate in the cytosol. CDP-diacylglycerol synthetase (n-C16:1) (EC 2.7.7.41), encoded by k141_101_76 or k141_262_12.
- CDP-1,2-dihexadec-9-enoylglycerol + Glycerol 3-phosphate -> CMP + H+ + Phosphatidylglycerophosphate (dihexadec-9-enoyl, n-C16:1) in the cytosol. Phosphatidylglycerol synthase (n-C16:1) (EC 2.7.8.5), no gene assigned.
- CDP-1,2-dihexadec-9-enoylglycerol + L-Serine -> CMP + H+ + Phosphatidylserine (dihexadec-9-enoyl, n-C16:1) in the cytosol. Phosphatidylserine syntase (n-C16:1) (EC 2.7.8.8), encoded by k141_136_14.
- H+ + Phosphatidylserine (dihexadec-9-enoyl, n-C16:1) -> CO2 + Phosphatidylethanolamine (dihexadec-9enoyl, n-C16:1) in the cytosol. Phosphatidylserine decarboxylase (n-C16:1) (EC 4.1.1.65), encoded by k141_136_13.
- 1,2-Diacyl-sn-glycerol (dioctadecanoyl, n-C18:0) + ATP -> ADP + H+ + 1,2-dioctadecanoyl-sn-glycerol 3-phosphate in the cytosol. Diacylglycerol kinase (n-C18:0), encoded by k141_262_111 or k141_262_34.
- CTP + H+ + 1,2-dioctadecanoyl-sn-glycerol 3-phosphate -> CDP-1,2-dioctadecanoylglycerol + Diphosphate in the cytosol. CDP-diacylglycerol synthetase (n-C18:0) (EC 2.7.7.41), encoded by k141_101_76 or k141_262_12.
- CDP-1,2-dioctadecanoylglycerol + Glycerol 3-phosphate -> CMP + H+ + Phosphatidylglycerophosphate (dioctadecanoyl, n-C18:0) in the cytosol. Phosphatidylglycerol synthase (n-C18:0) (EC 2.7.8.5), no gene assigned.
- 1,2-Diacyl-sn-glycerol (dioctadec-11-enoyl, n-C18:1) + ATP -> ADP + H+ + 1,2-dioctadec-11-enoyl-sn-glycerol 3-phosphate in the cytosol. Diacylglycerol kinase (n-C18:1), encoded by k141_262_111 or k141_262_34.
- CTP + H+ + 1,2-dioctadec-11-enoyl-sn-glycerol 3-phosphate -> CDP-1,2-dioctadec-11-enoylglycerol + Diphosphate in the cytosol. CDP-diacylglycerol synthetase (n-C18:1) (EC 2.7.7.41), encoded by k141_101_76 or k141_262_12.
- CDP-1,2-dioctadec-11-enoylglycerol + Glycerol 3-phosphate -> CMP + H+ + Phosphatidylglycerophosphate (dioctadec-11-enoyl, n-C18:1) in the cytosol. Phosphatidylglycerol synthase (n-C18:1) (EC 2.7.8.5), no gene assigned.
- 2-tetradec-7-enoyl-sn-glycerol 3-phosphate + H2O -> Glycerol 3-phosphate + 2 H+ + Tetradecenoate (n-C14:1) in the cytosol. Lysophospholipase L2 (2-acylglycerophosphotidate, n-C14:1) (EC 3.1.1.5), no gene assigned.
- Dodecanoyl-ACP (n-C12:0ACP) + Glycerol 3-phosphate -> 1-dodecanoyl-sn-glycerol 3-phosphate + Acyl carrier protein in the cytosol. Glycerol-3-phosphate acyltransferase (C12:0) (EC 2.3.1.15), encoded by k141_108_25.
- 1-dodecanoyl-sn-glycerol 3-phosphate + Dodecanoyl-ACP (n-C12:0ACP) -> Acyl carrier protein + 1,2-didodecanoyl-sn-glycerol 3-phosphate in the cytosol. 1-tetradecanoyl-sn-glycerol 3-phosphate O-acyltransferase (n-C12:0) (EC 2.3.1.51), encoded by k141_274_115.
- Glycerol 3-phosphate + Cis-tetradec-7-enoyl-[acyl-carrier protein] (n-C14:1) -> 1-tetradec-7-enoyl-sn-glycerol 3-phosphate + Acyl carrier protein in the cytosol. Glycerol-3-phosphate acyltransferase (C14:1) (EC 2.3.1.15), encoded by k141_108_25.
- 1-tetradec-7-enoyl-sn-glycerol 3-phosphate + Cis-tetradec-7-enoyl-[acyl-carrier protein] (n-C14:1) -> Acyl carrier protein + 1,2-ditetradec-7-enoyl-sn-glycerol 3-phosphate in the cytosol. 1-tetradec-7-enoyl-sn-glycerol 3-phosphate O-acyltransferase (n-C14:1) (EC 2.3.1.51), encoded by k141_274_115.
- Glycerol 3-phosphate + Cis-hexadec-9-enoyl-[acyl-carrier protein] (n-C16:1) -> 1-hexadec-9-enoyl-sn-glycerol 3-phosphate + Acyl carrier protein in the cytosol. Glycerol-3-phosphate acyltransferase (C16:1) (EC 2.3.1.15), encoded by k141_108_25.
- 1-hexadec-9-enoyl-sn-glycerol 3-phosphate + Cis-hexadec-9-enoyl-[acyl-carrier protein] (n-C16:1) -> Acyl carrier protein + 1,2-dihexadec-9-enoyl-sn-glycerol 3-phosphate in the cytosol. 1-hexadec-7-enoyl-sn-glycerol 3-phosphate O-acyltransferase (n-C16:1) (EC 2.3.1.51), encoded by k141_274_115.
- Dihydroxyacetone phosphate + H+ + NADH <-> Glycerol 3-phosphate + NAD+ in the cytosol. Glycerol 3 phosphate dehydrogenase  NAD (EC 1.1.1.8, 1.1.1.94), encoded by k141_263_96.
- Glycerol 3-phosphate + Menaquinone 7 -> Dihydroxyacetone phosphate + Menaquinol 7 in the cytosol. Glycerol 3 phosphate dehydrogenase  menaquinone 7, encoded by k141_99_22.
- 2-Acyl-sn-glycero-3-phosphoethanolamine (n-C16:1) + H2O -> Sn-Glycero-3-phosphoethanolamine + H+ + Hexadecenoate (n-C16:1) in the cytosol. Lysophospholipase L2 (2-acylglycerophosphoethanolamine, n-C16:1), no gene assigned.
- Sn-Glycero-3-phosphoethanolamine + H2O -> Ethanolamine + Glycerol 3-phosphate + H+ in the cytosol. Glycerophosphodiester phosphodiesterase (Glycerophosphoethanolamine) (EC 3.1.4.2, 3.1.4.46), no gene assigned.
- H2O + Phosphatidylglycerophosphate (didodecanoyl, n-C12:0) -> Phosphatidylglycerol (didodecanoyl, n-C12:0) + Phosphate in the periplasm. Phosphatidylglycerol phosphate phosphatase (periplasm, n-C14:0) (EC 3.1.3.27), no gene assigned.
- 2 Phosphatidylglycerol (didodecanoyl, n-C12:0) <-> Cardiolipin (tetradodecanoyl, n-C12:0) + Glycerol in the periplasm. Cardiolipin synthase (periplasmic, n-C12:0), encoded by k141_136_71.
- Cardiolipin (tetradodecanoyl, n-C12:0) + H2O -> H+ + 1,2-didodecanoyl-sn-glycerol 3-phosphate + Phosphatidylglycerol (didodecanoyl, n-C12:0) in the periplasm. Cardiolipin hydrolase (periplasm, n-C12:0), no gene assigned.
- H2O + 1,2-didodecanoyl-sn-glycerol 3-phosphate -> 1,2-Diacyl-sn-glycerol (didodecanoyl, n-C12:0) + Phosphate in the periplasm. Phosphatidate phosphatase (periplasmic, n-C12:0), no gene assigned.
- H2O + Phosphatidylglycerol (didodecanoyl, n-C12:0) -> 2-Acyl-sn-glycero-3-phosphoglycerol (n-C12:0) + Dodecanoate (n-C12:0) + H+ in the periplasm. Phospholipase A1 (phosphatidylglycerol, n-C12:0) (periplasm), no gene assigned.
- 2 Phosphatidylglycerol (ditetradecanoyl, n-C14:0) <-> Cardiolipin (tetratetradecanoyl, n-C14:0) + Glycerol in the periplasm. Cardiolipin synthase (periplasmic, n-C14:0), encoded by k141_136_71.
- Cardiolipin (tetratetradecanoyl, n-C14:0) + H2O -> H+ + 1,2-ditetradecanoyl-sn-glycerol 3-phosphate + Phosphatidylglycerol (ditetradecanoyl, n-C14:0) in the periplasm. Cardiolipin hydrolase (periplasm, n-C14:0), no gene assigned.
- H2O + 1,2-ditetradecanoyl-sn-glycerol 3-phosphate -> 1,2-Diacyl-sn-glycerol (ditetradecanoyl, n-C14:0) + Phosphate in the periplasm. Phosphatidate phosphatase (periplasmic, n-C14:0), no gene assigned.
- H2O + Phosphatidylglycerol (ditetradecanoyl, n-C14:0) -> 2-Acyl-sn-glycero-3-phosphoglycerol (n-C14:0) + H+ + Tetradecanoate (n-C14:0) in the periplasm. Phospholipase A1 (phosphatidylglycerol, n-C14:0) (periplasm), no gene assigned.
- 2 Phosphatidylglycerol (ditetradec-7-enoyl, n-C14:1) <-> Cardiolipin (tetratetradec-7-enoyl, n-C14:1) + Glycerol in the periplasm. Cardiolipin synthase (periplasmic, n-C14:1), encoded by k141_136_71.
- Cardiolipin (tetratetradec-7-enoyl, n-C14:1) + H2O -> H+ + 1,2-ditetradec-7-enoyl-sn-glycerol 3-phosphate + Phosphatidylglycerol (ditetradec-7-enoyl, n-C14:1) in the periplasm. Cardiolipin hydrolase (periplasm, n-C14:1), no gene assigned.
- H2O + 1,2-ditetradec-7-enoyl-sn-glycerol 3-phosphate -> 1,2-Diacyl-sn-glycerol (ditetradec-7-enoyl, n-C14:1) + Phosphate in the periplasm. Phosphatidate phosphatase (periplasmic, n-C14:1), no gene assigned.
- H2O + 1,2-ditetradec-7-enoyl-sn-glycerol 3-phosphate -> 2-tetradec-7-enoyl-sn-glycerol 3-phosphate + Tetradecenoate (n-C14:1) in the periplasm. Phospholipase A1 (phosphatidate, n-C14:1) (periplasm) (EC 3.1.1.32), no gene assigned.
- H2O + Phosphatidylglycerol (ditetradec-7-enoyl, n-C14:1) -> 2-Acyl-sn-glycero-3-phosphoglycerol (n-C14:1) + H+ + Tetradecenoate (n-C14:1) in the periplasm. Phospholipase A1 (phosphatidylglycerol, n-C14:1) (periplasm), no gene assigned.
- 2 Phosphatidylglycerol (dihexadecanoyl, n-C16:0) <-> Cardiolipin (tetrahexadecanoyl, n-C16:0) + Glycerol in the periplasm. Cardiolipin synthase (periplasmic, n-C16:0), encoded by k141_136_71.
- Cardiolipin (tetrahexadecanoyl, n-C16:0) + H2O -> H+ + 1,2-dihexadecanoyl-sn-glycerol 3-phosphate + Phosphatidylglycerol (dihexadecanoyl, n-C16:0) in the periplasm. Cardiolipin hydrolase (periplasm, n-C16:0), no gene assigned.
- H2O + 1,2-dihexadecanoyl-sn-glycerol 3-phosphate -> 1,2-Diacyl-sn-glycerol (dihexadecanoyl, n-C16:0) + Phosphate in the periplasm. Phosphatidate phosphatase (periplasmic, n-C16:0) (EC 3.1.3.4), no gene assigned.
- H2O + Phosphatidylglycerol (dihexadecanoyl, n-C16:0) -> 2-Acyl-sn-glycero-3-phosphoglycerol (n-C16:0) + H+ + Hexadecanoate (n-C16:0) in the periplasm. Phospholipase A1 (phosphatidylglycerol, n-C16:0) (periplasm), no gene assigned.
- 2 Phosphatidylglycerol (dihexadec-9-enoyl, n-C16:1) <-> Cardiolipin (tetrahexadec-9-enoyl, n-C16:1) + Glycerol in the periplasm. Cardiolipin synthase (periplasmic, n-C16:1), encoded by k141_136_71.
- Cardiolipin (tetrahexadec-9-enoyl, n-C16:1) + H2O -> H+ + 1,2-dihexadec-9-enoyl-sn-glycerol 3-phosphate + Phosphatidylglycerol (dihexadec-9-enoyl, n-C16:1) in the periplasm. Cardiolipin hydrolase (periplasm, n-C16:1), no gene assigned.
- H2O + 1,2-dihexadec-9-enoyl-sn-glycerol 3-phosphate -> 1,2-Diacyl-sn-glycerol (dihexadec-9-enoyl, n-C16:1) + Phosphate in the periplasm. Phosphatidate phosphatase (periplasmic, n-C16:1), no gene assigned.
- H2O + Phosphatidylglycerol (dihexadec-9-enoyl, n-C16:1) -> 2-Acyl-sn-glycero-3-phosphoglycerol (n-C16:1) + H+ + Hexadecenoate (n-C16:1) in the periplasm. Phospholipase A1 (phosphatidylglycerol, n-C16:1) (periplasm), no gene assigned.
- 2 Phosphatidylglycerol (dioctadecanoyl, n-C18:0) <-> Cardiolipin (tetraoctadecanoyl, n-C18:0) + Glycerol in the periplasm. Cardiolipin synthase (periplasmic, n-C18:0), encoded by k141_136_71.
- Cardiolipin (tetraoctadecanoyl, n-C18:0) + H2O -> H+ + 1,2-dioctadecanoyl-sn-glycerol 3-phosphate + Phosphatidylglycerol (dioctadecanoyl, n-C18:0) in the periplasm. Cardiolipin hydrolase (periplasm, n-C18:0), no gene assigned.
- H2O + 1,2-dioctadecanoyl-sn-glycerol 3-phosphate -> 1,2-Diacyl-sn-glycerol (dioctadecanoyl, n-C18:0) + Phosphate in the periplasm. Phosphatidate phosphatase (periplasmic, n-C18:0), no gene assigned.
- H2O + Phosphatidylglycerol (dioctadecanoyl, n-C18:0) -> 2-Acyl-sn-glycero-3-phosphoglycerol (n-C18:0) + H+ + Octadecanoate (n-C18:0) in the periplasm. Phospholipase A1 (phosphatidylglycerol, n-C18:0) (periplasm), no gene assigned.
- 2 Phosphatidylglycerol (dioctadec-11-enoyl, n-C18:1) <-> Cardiolipin (tetraoctadec-11-enoyl, n-C18:1) + Glycerol in the periplasm. Cardiolipin synthase (periplasmic, n-C18:1), encoded by k141_136_71.
- Cardiolipin (tetraoctadec-11-enoyl, n-C18:1) + H2O -> H+ + 1,2-dioctadec-11-enoyl-sn-glycerol 3-phosphate + Phosphatidylglycerol (dioctadec-11-enoyl, n-C18:1) in the periplasm. Cardiolipin hydrolase (periplasm, n-C18:1), no gene assigned.
- H2O + 1,2-dioctadec-11-enoyl-sn-glycerol 3-phosphate -> 1,2-Diacyl-sn-glycerol (dioctadec-11-enoyl, n-C18:1) + Phosphate in the periplasm. Phosphatidate phosphatase (periplasmic, n-C18:1), no gene assigned.
- H2O + Phosphatidylglycerol (dioctadec-11-enoyl, n-C18:1) -> 2-Acyl-sn-glycero-3-phosphoglycerol (n-C18:1) + H+ + Octadecenoate (n-C18:1) in the periplasm. Phospholipase A1 (phosphatidylglycerol, n-C18:1) (periplasm), no gene assigned.
- H2O + Phosphatidylglycerophosphate (ditetradecanoyl, n-C14:0) -> Phosphatidylglycerol (ditetradecanoyl, n-C14:0) + Phosphate in the periplasm. Phosphatidylglycerol phosphate phosphatase (periplasm, n-C14:0), no gene assigned.
- H2O + Phosphatidylglycerophosphate (ditetradec-7-enoyl, n-C14:1) -> Phosphatidylglycerol (ditetradec-7-enoyl, n-C14:1) + Phosphate in the periplasm. Phosphatidylglycerol phosphate phosphatase (periplasm, n-C14:1), no gene assigned.
- H2O + Phosphatidylglycerophosphate (dihexadecanoyl, n-C16:0) -> Phosphatidylglycerol (dihexadecanoyl, n-C16:0) + Phosphate in the periplasm. Phosphatidylglycerol phosphate phosphatase (periplasm, n-C16:0) (EC 3.1.3.27), no gene assigned.
- H2O + Phosphatidylglycerophosphate (dihexadec-9-enoyl, n-C16:1) -> Phosphatidylglycerol (dihexadec-9-enoyl, n-C16:1) + Phosphate in the periplasm. Phosphatidylglycerol phosphate phosphatase (periplasm, n-C16:1) (EC 3.1.3.27), no gene assigned.
- H2O + Phosphatidylglycerophosphate (dioctadecanoyl, n-C18:0) -> Phosphatidylglycerol (dioctadecanoyl, n-C18:0) + Phosphate in the periplasm. Phosphatidylglycerol phosphate phosphatase (periplasm, n-C18:0) (EC 3.1.3.27), no gene assigned.
- H2O + Phosphatidylglycerophosphate (dioctadec-11-enoyl, n-C18:1) -> Phosphatidylglycerol (dioctadec-11-enoyl, n-C18:1) + Phosphate in the periplasm. Phosphatidylglycerol phosphate phosphatase (periplasm, n-C18:1) (EC 3.1.3.27), no gene assigned.
- H2O + Phosphatidylethanolamine (didodecanoyl, n-C12:0) -> 2-Acyl-sn-glycero-3-phosphoethanolamine (n-C12:0) + Dodecanoate (n-C12:0) + H+ in the periplasm. Phospholipase A1 (phosphatidylethanolamine, n-C12:0) (periplasm), no gene assigned.
- H2O + Phosphatidylethanolamine (ditetradecanoyl, n-C14:0) -> 2-Acyl-sn-glycero-3-phosphoethanolamine (n-C14:0) + H+ + Tetradecanoate (n-C14:0) in the periplasm. Phospholipase A1 (phosphatidylethanolamine, n-C14:0) (periplasm), no gene assigned.
- H2O + Phosphatidylethanolamine (ditetradec-7-enoyl, n-C14:1) -> 2-Acyl-sn-glycero-3-phosphoethanolamine (n-C14:1) + H+ + Tetradecenoate (n-C14:1) in the periplasm. Phospholipase A1 (phosphatidylethanolamine, n-C14:1) (periplasm), no gene assigned.
- H2O + Phosphatidylethanolamine (dihexadec-9enoyl, n-C16:1) -> 2-Acyl-sn-glycero-3-phosphoethanolamine (n-C16:1) + H+ + Hexadecenoate (n-C16:1) in the periplasm. Phospholipase A1 (phosphatidylethanolamine, n-C16:1) (periplasm), no gene assigned.
- H2O + Phosphatidylethanolamine (dioctadec-11-enoyl, n-C18:1) -> 2-Acyl-sn-glycero-3-phosphoethanolamine (n-C18:1) + H+ + Octadecenoate (n-C18:1) in the periplasm. Phospholipase A1 (phosphatidylethanolamine, n-C18:1) (periplasm), no gene assigned.
- H2O + Phosphatidylethanolamine (didodecanoyl, n-C12:0) -> 1-Acyl-sn-glycero-3-phosphoethanolamine (n-C12:0) + Dodecanoate (n-C12:0) + H+ in the periplasm. Phospholipase A2 (phosphatidylethanolamine, n-C12:0) (periplasm), no gene assigned.
- 1-Acyl-sn-glycero-3-phosphoethanolamine (n-C12:0) + H2O -> Dodecanoate (n-C12:0) + Sn-Glycero-3-phosphoethanolamine + H+ in the periplasm. Lysophospholipase L1 (2-acylglycerophosphoethanolamine, n-C12:0) (periplasm), no gene assigned.

Genes: k141_103_20, k141_108_25, k141_274_115, k141_136_71, k141_262_111, k141_262_34, k141_101_76, k141_262_12, k141_263_96, k141_99_22, k141_136_13, k141_136_14

Subsystem: Glycerophospholipid metabolism